Porphyrin and chlorophyll metabolism in Synechocystis sp. PCC 6803
Subsystem of Synechocystis_6803 (krotlkpt/syn-growth-fit), a genome-scale metabolic model of Synechocystis sp. PCC 6803. It holds 17 reactions and 22 genes.
The model file names no subsystems; reactions are grouped by the subsystem or pathway that their identifiers have in BiGG, VMH, KEGG or MetaCyc, so a group may be only a fragment of its pathway.

reaction | equation | compartment | EC | gene rule | PMID
Hydroxymethylbilane synthase | 4 Porphobilinogen + H2O => Hydroxymethylbilane + 4 NH3 | cytosol | 2.5.1.61 | slr1887 | -
Protoporphyrinogen oxidase (aerobic) | Protoporphyrinogen IX + 3 Oxygen => Protoporphyrin + 3 H2O2 | cytosol | 1.3.3.4 | sll1237 or slr1790 | -
Mg-protoporphyrin IX magnesium-lyase | ATP + Protoporphyrin + Magnesium + H2O => ADP + Orthophosphate + Magnesium protoporphyrin + 3 H+ | cytosol | 6.6.1.1 | slr1030 and slr1055 and slr1777 | -
S-adenosyl-L-methionine magnesium-protoporphyrin-IX O-methyltransferase | S-Adenosyl-L-methionine + Magnesium protoporphyrin => S-Adenosyl-L-homocysteine + Magnesium protoporphyrin monomethyl ester | cytosol | 2.1.1.11 | slr0525 | -
magnesium-protoporphyrin-IX 13-monomethyl ester,NADPH oxygen oxidoreductase (hydroxylating) | Magnesium protoporphyrin monomethyl ester + NADPH + H+ + Oxygen => 13(1)-Hydroxy-magnesium-protoporphyrin IX 13-monomethyl ester + NADP+ + H2O | cytosol | 1.14.13.81 | slr0905 or (sll1214 and slr1780) or (sll1874 and slr1780) | -
Magnesium-protoporphyrin-IX 13-monomethyl ester,NADPH oxygen oxidoreductase (hydroxylating) | 13(1)-Hydroxy-magnesium-protoporphyrin IX 13-monomethyl ester + NADPH + H+ + Oxygen => 13(1)-Oxo-magnesium-protoporphyrin IX 13-monomethyl ester + NADP+ + 2 H2O | cytosol | 1.14.13.81 | slr0905 or (sll1214 and slr1780) or (sll1874 and slr1780) | -
Magnesium-protoporphyrin-IX 13-monomethyl ester NADPH oxygen oxidoreductase (hydroxylating) | 13(1)-Oxo-magnesium-protoporphyrin IX 13-monomethyl ester + NADPH + Oxygen => Divinylprotochlorophyllide + NADP+ + 2 H2O | cytosol | 1.14.13.81 | slr0905 or (sll1214 and slr1780) or (sll1874 and slr1780) | -
Divinyl protochlorophyllide a 8-vinyl-reductase | Divinylprotochlorophyllide + NADPH + H+ => Protochlorophyllide + NADP+ | cytosol | 1.3.1.75 | slr1923 | -
Protochlorophyllide oxidoreductase | Protochlorophyllide + NADPH + H+ => Chlorophyllide + NADP+ | cytosol | 1.3.1.33 | slr0506 | -
Chlorophyll a synthase | Chlorophyllide + Phytyl diphosphate + H+ => Chlorophyll a + Diphosphate | cytosol | 2.5.1.62 | slr0056 | -
HE0005 | Biliverdin + 4 Reduced ferredoxin + 6 H+ => (3Z)-Phycocyanobilin + 4 Oxidized ferredoxin | cytosol | 1.3.7.5 | slr0116 | -
Precorrin-2 C20-methyltransferase | S-Adenosyl-L-methionine + Precorrin 2 => S-Adenosyl-L-homocysteine + Precorrin 3A + H+ | cytosol | 2.1.1.130 | slr1879 | -
Precorrin-3B C17-methyltransferase | S-Adenosyl-L-methionine + Precorrin 3B => S-Adenosyl-L-homocysteine + Precorrin 4 + 2 H+ | cytosol | 2.1.1.131 | slr0969 | -
Precorrin-4 C11-methyltransferase | S-Adenosyl-L-methionine + Precorrin 4 => S-Adenosyl-L-homocysteine + Precorrin 5 + H+ | cytosol | 2.1.1.133 | slr0239 | -
Precorrin-6A reductase | Precorrin 6Y + NADP+ <=> Precorrin 6X + NADPH + 2 H+ | cytosol | 1.3.1.54 | slr0252 | -
Precorrin-6Y C5,15-methyltransferase (decarboxylating) | 2 S-Adenosyl-L-methionine + Precorrin 6Y => 2 S-Adenosyl-L-homocysteine + Precorrin 8X + CO2 + 3 H+ | cytosol | 2.1.1.132 | sll0099 or slr1368 | -
Cob(I)yrinic acid a,c-diamide adenosyltransferase | Cob(I)yrinate a,c diamide + ATP + H+ => Adenosyl cobyrinate a,c diamide + Triphosphate | cytosol | 2.5.1.17 | slr0260 | -

Genes: slr1887, sll1237, slr1790, slr1030, slr1055, slr1777, slr0525, slr0905, sll1214, slr1780, sll1874, slr1923, slr0506, slr0056, slr0116, slr1879, slr0969, slr0239, slr0252, sll0099, slr1368, slr0260